One subsystem of EMBL GEMs Porphyromonas somerae KA00683, a genome-scale metabolic model of Porphyromonas somerae KA00683: 10 reactions and 4 genes.
The model file names no subsystems; reactions are grouped by the subsystem or pathway that their identifiers have in BiGG, VMH, KEGG or MetaCyc, so a group may be only a fragment of its pathway.

1. Acetyl-CoA C-acetyltransferase, EC 2.3.1.9
   2 Acetyl-CoA <-> Acetoacetyl-CoA + CoA  (cytosol)

2. Acetyl-CoA carboxylase, EC 6.4.1.2
   Acetyl-CoA + ATP + Bicarbonate -> ADP + H+ + Malonyl-CoA + Phosphate  (cytosol)

3. Malonyl-CoA-ACP transacylase, EC 2.3.1.86
   Acyl carrier protein + Malonyl-CoA <-> CoA + Malonyl-[acyl-carrier protein]  (cytosol)
   Genes: WP_009432871.1

4. Beta-ketoacyl-ACP synthase, EC 2.3.1.86
   Acetyl-ACP + H+ + Malonyl-[acyl-carrier protein] -> Acyl carrier protein + Acetoacetyl-ACP + CO2  (cytosol)
   Genes: WP_060934934.1 or WP_060935431.1

5. Acetyl-CoA ACP transacylase, EC 2.3.1.86
   Acyl carrier protein + Acetyl-CoA <-> Acetyl-ACP + CoA  (cytosol)
   Genes: WP_060934934.1 or WP_060935431.1

6. Beta-ketoacyl-ACP synthase (2), EC 2.3.1.180
   Acetyl-CoA + H+ + Malonyl-[acyl-carrier protein] -> Acetoacetyl-ACP + CO2 + CoA  (cytosol)
   Genes: WP_060934934.1 or WP_060935431.1

7. Malonyl-ACP decarboxylase, EC 4.1.1.87
   H+ + Malonyl-[acyl-carrier protein] -> Acetyl-ACP + CO2  (cytosol)
   Genes: WP_060934934.1 or WP_060935431.1

8. Acyl-CoA dehydrogenase (butanoyl-CoA), EC 1.3.99.3
   Butanoyl-CoA + FAD <-> Crotonoyl-CoA + FADH2  (cytosol)

9. CDP-Diacylglycerol pyrophostatase (Ecoli)
   H2O + 0.02 CDPdiacylglycerol (E coli) -> CMP + 2 H+ + 0.02 Phosphatidate (E.coli)  (cytosol)

10. CDP-Diacylglycerol synthetase (Ecoli)
   CTP + H+ + 0.02 Phosphatidate (E.coli) <-> Diphosphate + 0.02 CDPdiacylglycerol (E coli)  (cytosol)
   Genes: WP_060934745.1

Subsystem: Membrane Lipid Metabolism